2047.689 (emmamglass/PATHGENN): Butanoate metabolism
Organism: Rothia dentocariosa
3 reactions and 2 genes.
The model file names no subsystems; reactions are grouped by the subsystem or pathway that their identifiers have in BiGG, VMH, KEGG or MetaCyc, so a group may be only a fragment of its pathway.
The model names genes by KEGG entries, such as rdn:HMPREF0733_10018. These are probably homologs, not this organism's own genes.

reaction | equation | compartment | EC | gene rule | PMID
(S)-2-Hydroxy-2-Methyl-3-Oxobutanoate Carboxy-Lyase | H+ + (2S)-2-hydroxy-2-methyl-3-oxobutanoate => (-)-acetoin + CO2 | cytosol | 4.1.1.5 | rdn:HMPREF0733_10018 | -
(R)-Acetoin:NAD+ oxidoreductase | NAD + (-)-acetoin <=> DTYL + NADH + H+ | cytosol | 1.1.1.303 | rdn:HMPREF0733_11915 | -
(R,R)-Butane-2,3-diol:NAD+ oxidoreductase | BDOH + NAD <=> ACTN + NADH + H+ | cytosol | 1.1.1.4 | rdn:HMPREF0733_11915 | -